Cardiolipin Biosynthesis CL(11:0/14:0/a-17:0/a-17:0) (PW185838)

Organism: Homo sapiens
Category: Metabolic

Description
Cardiolipin (CL) is an important component of the inner mitochondrial membrane where it constitutes about 20% of the total lipid composition. It is essential for the optimal function of numerous enzymes that are involved in mitochondrial energy metabolism (Wikipedia). Cardiolipin biosynthesis occurs mainly in the mitochondria, but there also exists an alternative synthesis route for CDP-diacylglycerol that takes place in the endoplasmic reticulum. This second route may supplement this pathway. All membrane-localized enzymes are coloured dark green in the image. First, dihydroxyacetone phosphate (or glycerone phosphate) from glycolysis is used by the cytosolic enzyme glycerol-3-phosphate dehydrogenase [NAD(+)] to synthesize sn-glycerol 3-phosphate. Second, the mitochondrial outer membrane enzyme glycerol-3-phosphate acyltransferase esterifies an acyl-group to the sn-1 position of sn-glycerol 3-phosphate to form 1-acyl-sn-glycerol 3-phosphate (lysophosphatidic acid or LPA). Third, the enzyme 1-acyl-sn-glycerol-3-phosphate acyltransferase converts LPA into phosphatidic acid (PA or 1,2-diacyl-sn-glycerol 3-phosphate) by esterifying an acyl-group to the sn-2 position of the glycerol backbone. PA is then transferred to the inner mitochondrial membrane to continue cardiolipin synthesis. Fourth, magnesium-dependent phosphatidate cytidylyltransferase catalyzes the conversion of PA into CDP-diacylglycerol. Fifth, CDP-diacylglycerol--glycerol-3-phosphate 3-phosphatidyltransferase synthesizes phosphatidylglycerophosphate (PGP). Sixth, phosphatidylglycerophosphatase and protein-tyrosine phosphatase dephosphorylates PGP to form phosphatidylglycerol (PG). Last, cardiolipin synthase catalyzes the synthesis of cardiolipin by transferring a phosphatidyl group from a second CDP-diacylglycerol to PG. It requires a divalent metal cation cofactor.

Reactions among these elements
1. Dihydroxyacetone phosphate + NADH => Glycerol 3-phosphate + NAD; catalyst: Glycerol-3-phosphate dehydrogenase [NAD(+)], cytoplasmic (GPD1)

Proteins
Glycerol-3-phosphate dehydrogenase [NAD(+)], cytoplasmic (GPD1, P21695); 1-Acyl-sn-glycerol-3-phosphate acyltransferase epsilon (AGPAT5, Q9NUQ2); Phosphatidate cytidylyltransferase 2 (CDS2, O95674); CDP-diacylglycerol--glycerol-3-phosphate 3-phosphatidyltransferase, mitochondrial (PGS1, Q32NB8); Phosphatidylglycerophosphatase and protein-tyrosine phosphatase 1 (PTPMT1, Q8WUK0); Cardiolipin synthase (CRLS1, Q9UJA2); Glycerol-3-phosphate acyltransferase

Genes in the diagram
GPAM

Metabolites
CDP-DG(a-17:0/a-17:0); Coenzyme A; Cytidine monophosphate; Cytidine triphosphate; Dihydroxyacetone phosphate; Glycerol 3-phosphate; Hydrogen Ion; NAD; NADH; PG(16:0/16:0); Phosphate; Pyrophosphate; Tetradecanoyl-CoA ; Undecanoyl-CoA; Water

References
PMID 16678169, PMID 21173190, PMID 22409430, PMID 16460752